One subsystem of iPau21_Payne2021 (morganskim2/GEMCM_2026), a genome-scale metabolic model of Pseudomonas aeruginosa UCBPP-PA14: 6 reactions and 6 genes.

1. Thiamine kinase, EC 2.7.1.89
   ATP + Thiamin ⇌ ADP + Thiamine phosphate  (default)
   Genes: rbsK [PA14_39280]

2. Thiamine-phosphate diphosphorylase, EC 2.5.1.3
   H+ + 4-Methyl-5--2-phosphoethyl-thiazole + 4-Amino-2-methyl-5-diphosphomethylpyrimidine ⇌ PPi + Thiamine phosphate  (default)
   Genes: mutT [PA14_57190] or thiE [PA14_12400]

3. Thiamine-phosphate kinase, EC 2.7.4.16
   ATP + Thiamine phosphate ⇌ ADP + TPP  (default)
   Genes: thiL [PA14_11460]

4. 4-amino-5-hydroxymethyl-2-methylpyrimidine synthetase
   H2O + AIR ⇌ 0.5 O2 + Phosphate + 2 H+ + Glycolaldehyde + Toxopyrimidine  (default)
   Genes: thiC [PA14_65740]

5. Hydroxymethylpyrimidine kinase (ATP), EC 2.7.1.49
   ATP + Toxopyrimidine ⇌ ADP + 4-Amino-5-phosphomethyl-2-methylpyrimidine  (default)
   Genes: thiD [PA14_12410]

6. Phosphomethylpyrimidine kinase, EC 2.7.4.7
   ATP + 4-Amino-5-phosphomethyl-2-methylpyrimidine ⇌ ADP + 4-Amino-2-methyl-5-diphosphomethylpyrimidine  (default)
   Genes: thiD [PA14_12410]

Genes: mutT, thiE, rbsK, thiD, thiL, thiC

Subsystem: Thiamine metabolism